Reactions with no subsystem in Streptomyces sp. SirexAA-E (part 3 of 5)
Subsystem of Path2Models BMID000000141675, a genome-scale metabolic model of Streptomyces sp. SirexAA-E. It holds 687 reactions and 693 genes.

- 3 H(+) + NADP(+) + 131-oxo-magnesium-protoporphyrin IX 13-monomethyl ester ⇌ NADPH + 131-hydroxy-magnesium-protoporphyrin IX 13-monomethyl ester in the intracellular. MNXR37827_i (EC 1.14.13.-), no gene assigned.
- H2O + NADPH + magnesium-protoporphyrin IX 13-monomethyl ester ⇌ 3 H(+) + NADP(+) + 131-hydroxy-magnesium-protoporphyrin IX 13-monomethyl ester in the intracellular. MNXR52397_i (EC 1.14.13.-), no gene assigned.
- H(+) + NADPH + 2,5-didehydro-D-gluconate ⇌ NADP(+) + 2-dehydro-D-gluconate in the intracellular. 2-dehydro-D-gluconate:NADP+ 2-oxidoreductase (EC 1.1.1.274), encoded by MetaCyc_GHMW_5581_MONOMER or MetaCyc_GHMW_5814_MONOMER or MetaCyc_GHMW_6317_MONOMER or MetaCyc_GHMW_6475_MONOMER.
- H(+) + NADPH + 4-nitrobenzaldehyde ⇌ NADP(+) + 4-nitrobenzyl alcohol in the intracellular. MNXR63883_i (EC 1.1.1.91), encoded by MetaCyc_GHMW_3602_MONOMER.
- H(+) + H(+) + apo-4'-lycopenoate + NADPH ⇌ apo-4'-lycopenal + H2O + NADP(+) in the intracellular. MNXR62516_i (EC 1.2.1.-), encoded by MetaCyc_GHMW_276_MONOMER or MetaCyc_GHMW_875_MONOMER or MetaCyc_GHMW_1044_MONOMER or MetaCyc_GHMW_1161_MONOMER or MetaCyc_GHMW_1319_MONOMER or MetaCyc_GHMW_2764_MONOMER or MetaCyc_GHMW_2907_MONOMER or MetaCyc_GHMW_4120_MONOMER or MetaCyc_GHMW_4244_MONOMER or MetaCyc_GHMW_4245_MONOMER or MetaCyc_GHMW_4923_MONOMER or MetaCyc_GHMW_4929_MONOMER or MetaCyc_GHMW_4941_MONOMER or MetaCyc_GHMW_5900_MONOMER or MetaCyc_GHMW_6144_MONOMER or MetaCyc_GHMW_6151_MONOMER or MetaCyc_GHMW_6238_MONOMER or MetaCyc_GHMW_6318_MONOMER.
- 3 H(+) + methyl-1,4-benzoquinone + NADPH ⇌ methyl-1,4-benzoquinol + NADP(+) in the intracellular. MNXR24265_i (EC 1.6.5.-), encoded by MetaCyc_GHMW_3298_MONOMER.
- H(+) + (15Z)-12-oxophyto-10,15-dienoate + NADPH ⇌ NADP(+) + 3-oxo-2-(cis-2'-pentenyl)-cyclopentane-1-octanoate in the intracellular. MNXR34594_i (EC 1.3.1.42), encoded by MetaCyc_GHMW_1311_MONOMER.
- H(+) + NADPH + precorrin-6A ⇌ NADP(+) + precorrin-6B in the intracellular. MNXR32099_i (EC 1.3.1.54), encoded by MetaCyc_GHMW_3502_MONOMER.
- 2 H(+) + riboflavin + NADPH ⇌ H(+) + reduced riboflavin + NADP(+) in the intracellular. reduced-riboflavin:NADP+ oxidoreductase (EC 1.5.1.30, 1.5.1.41), encoded by MetaCyc_GHMW_1032_MONOMER or MetaCyc_GHMW_1946_MONOMER or MetaCyc_GHMW_3086_MONOMER or MetaCyc_GHMW_3252_MONOMER or MetaCyc_GHMW_6419_MONOMER.
- H(+) + (S)-2-hydroxy-2-ethyl-3-oxobutanoate + NADPH ⇌ (2R,3R)-2,3-dihydroxy-3-methylpentanoate + NADP(+) in the intracellular. MNXR3146_i (EC 1.1.1.86), encoded by MetaCyc_GHMW_4790_MONOMER.
- H(+) + ethyl-2-methylacetoacetate + NADPH ⇌ ethyl-(2R)-methyl-(3S)-hydroxybutanoate + NADP(+) in the intracellular. MNXR11371_i (EC 1.1.1.274), encoded by MetaCyc_GHMW_5581_MONOMER or MetaCyc_GHMW_5814_MONOMER or MetaCyc_GHMW_6317_MONOMER or MetaCyc_GHMW_6475_MONOMER.
- H(+) + an aromatic aldehyde + NADPH ⇌ phenol + NADP(+) in the intracellular. MNXR61881_i (EC 1.1.1.91), encoded by MetaCyc_GHMW_3602_MONOMER.
- H2O + aryl dialkyl phosphate ⇌ phenol + dialkyl phosphate in the intracellular. R03979 (EC 3.1.8.1), encoded by MetaCyc_GHMW_121_MONOMER.
- H(+) + phenol + sulfate ⇌ aryl sulfate + H2O in the intracellular. aryl-sulfate sulfohydrolase (EC 3.1.6.1), encoded by MetaCyc_GHMW_561_MONOMER.
- D-threo-isocitrate(3-) + NADP(+) ⇌ CO(2) + 2-oxoglutarate + NADPH in the intracellular. MNXR3069_i (EC 1.1.1.42), encoded by MetaCyc_GHMW_3514_MONOMER or MetaCyc_GHMW_5701_MONOMER.
- 2 H(+) + a [2-oxoglutarate dehydrogenase E2 protein] N6-lipoyl-L-lysine + 2-oxoglutarate ⇌ a [2-oxoglutarate dehydrogenase E2 protein] N6-S-succinyldihydrolipoyl-L-lysine + CO(2) in the intracellular. MNXR19607_i (EC 1.2.4.2), no gene assigned.
- H(+) + a [2-oxoglutarate dehydrogenase E2 protein] N6-dihydrolipoyl-L-lysine + succinyl-CoA ⇌ CoA + a [2-oxoglutarate dehydrogenase E2 protein] N6-S-succinyldihydrolipoyl-L-lysine in the intracellular. MNXR63852_i (EC 2.3.1.61), no gene assigned.
- H(+) + 1-carboxylatovinyl carboxylatophosphonate(3-) ⇌ CO(2) + 3-[hydroxy(oxido)phosphoranyl]pyruvate(2-) in the intracellular. 1-Carboxyvinyl carboxyphosphonate phosphorylmutase (decarboxylating) (EC 2.7.8.23), encoded by MetaCyc_GHMW_6450_MONOMER.
- 2 H(+) + 2-Methyl-4-amino-5-hydroxymethylpyrimidine diphosphate + (R,Z)- 2-(2-carboxy-4-methylthiazol-5(2H)-ylidene)ethyl phosphate ⇌ diphosphate(3-) + CO(2) + thiamine(1+) monophosphate(2-) in the intracellular. MNXR62641_i (EC 2.5.1.3), encoded by MetaCyc_GHMW_1552_MONOMER.
- H(+) + glycine + succinyl-CoA ⇌ CoA + CO(2) + 5-aminolevulinate in the intracellular. MNXR61836_i (EC 2.3.1.37), encoded by MetaCyc_GHMW_2200_MONOMER.
- CoA + 3-methyl-2-oxobutanoate + NAD(+) ⇌ NADH(2-) + CO(2) + isobutyryl-CoA in the intracellular. 3-methyl-2-oxobutanoate:NAD+ oxidoreductase (CoA-mehtylpropanoylating) (EC 1.2.1.25), no gene assigned.
- H(+) + pyruvate + a [pyruvate dehydrogenase E2 protein] N6-lipoyl-L-lysine ⇌ CO(2) + a [pyruvate dehydrogenase E2 protein] N6-S-acetyldihydrolipoyl-L-lysine in the intracellular. MNXR24112_i (EC 1.2.4.1), encoded by MetaCyc_GHMW_3287_MONOMER.
- Thiamine diphosphate + a [pyruvate dehydrogenase E2 protein] N6-S-acetyldihydrolipoyl-L-lysine ⇌ a [pyruvate dehydrogenase E2 protein] N6-lipoyl-L-lysine + 2-Hydroxyethyl-ThPP in the intracellular. MNXR62612_i, encoded by MetaCyc_GHMW_3287_MONOMER.
- H(+) + NADH(2-) + a [pyruvate dehydrogenase E2 protein] N6-lipoyl-L-lysine ⇌ a [pyruvate dehydrogenase E2 protein] N6-dihydrolipoyl-L-lysine + NAD(+) in the intracellular. MNXR24110_i (EC 1.8.1.4), encoded by MetaCyc_GHMW_1620_MONOMER.
- CoA + a [pyruvate dehydrogenase E2 protein] N6-S-acetyldihydrolipoyl-L-lysine ⇌ a [pyruvate dehydrogenase E2 protein] N6-dihydrolipoyl-L-lysine + acetyl-CoA(4-) in the intracellular. MNXR24111_i (EC 2.3.1.12), no gene assigned.
- a biotinylated [BCCP dimer] + malonyl-CoA ⇌ a carboxylated-biotinylated [BCCP dimer] + acetyl-CoA(4-) in the intracellular. MNXR63875_i (EC 6.4.1.2), no gene assigned.
- H(+) + a carboxylated-biotinylated [BCCP dimer] + ADP + phosphate ⇌ ATP + bicarbonate + a biotinylated [BCCP dimer] in the intracellular. MNXR20175_i (EC 6.3.4.14), encoded by MetaCyc_GHMW_2226_MONOMER.
- H(+) + ADP + phosphate + 3-methylglutaconyl-CoA ⇌ ATP + bicarbonate + 3-methylcrotonyl-CoA in the intracellular. MNXR62030_i (EC 6.4.1.4), encoded by MetaCyc_GHMW_2295_MONOMER or MetaCyc_GHMW_3887_MONOMER.
- 2 a biotinylated [BCCP monomer] ⇌ a biotinylated [BCCP dimer] in the intracellular. MNXR22800_i, no gene assigned.
- CoA + CO(2) + an acetoacetyl-[acp] ⇌ acetyl-CoA(4-) + a malonyl-[acp] in the intracellular. MNXR19386_i (EC 2.3.1.180), encoded by MetaCyc_GHMW_1905_MONOMER or MetaCyc_GHMW_5818_MONOMER.
- CO(2) + a 3-oxo-myristoyl-[acp] + holo-[acyl-carrier protein] ⇌ a dodecanoyl-[acp] + a malonyl-[acp] in the intracellular. MNXR37884_i (EC 2.3.1.41), encoded by MetaCyc_GHMW_254_MONOMER or MetaCyc_GHMW_255_MONOMER or MetaCyc_GHMW_1907_MONOMER or MetaCyc_GHMW_5284_MONOMER or MetaCyc_GHMW_5285_MONOMER or MetaCyc_GHMW_5292_MONOMER or MetaCyc_GHMW_5362_MONOMER or MetaCyc_GHMW_5503_MONOMER or MetaCyc_GHMW_5658_MONOMER or MetaCyc_GHMW_5659_MONOMER or MetaCyc_GHMW_5662_MONOMER or MetaCyc_GHMW_5663_MONOMER or MetaCyc_GHMW_5664_MONOMER or MetaCyc_GHMW_6431_MONOMER or MetaCyc_GHMW_6432_MONOMER or MetaCyc_GHMW_6625_MONOMER.
- a cis-delta11-3-oxo-C30:1-[acp] + CO(2) + holo-[acyl-carrier protein] ⇌ a cis-delta9-C28:1-[acp] + a malonyl-[acp] in the intracellular. MNXR64020_i (EC 2.3.1.41), encoded by MetaCyc_GHMW_6625_MONOMER.
- a linolenoyl [acp] + a malonyl-[acp] ⇌ 3-oxo-eicosatrienoyl [acp]: + holo-[acyl-carrier protein] + CO(2) in the intracellular. RXN-12993, no gene assigned.
- a 3-oxo-cis-vaccenoyl-[acp] + CO(2) + holo-[acyl-carrier protein] ⇌ a palmitoleoyl-[acp] + a malonyl-[acp] in the intracellular. MNXR36778_i (EC 2.3.1.179), no gene assigned.
- 2 H2O + a palmitoleoyl-[acp] + an oxidized electron acceptor ⇌ AH2 + dioxygen + a palmitoyl-[acp] in the intracellular. MNXR63514_i (EC 1.14.99.-), no gene assigned.
- H2O + a palmitoyl-[acp] ⇌ H(+) + palmitate + holo-[acyl-carrier protein] in the intracellular. MNXR37887_i (EC 3.1.2.14), encoded by MetaCyc_GHMW_737_MONOMER or MetaCyc_GHMW_5670_MONOMER.
- a 3-oxo-pimelyl-[acp] methyl ester + CO(2) + holo-[acyl-carrier protein] ⇌ a glutaryl-[acp] methyl ester + a malonyl-[acp] in the intracellular. MNXR37413_i (EC 2.3.1.41), encoded by MetaCyc_GHMW_6625_MONOMER.
- H(+) + an enoylglutaryl-[acp] methyl ester + NADPH ⇌ a glutaryl-[acp] methyl ester + NADP(+) in the intracellular. MNXR21508_i (EC 1.3.1.10), no gene assigned.
- H(+) + 2 Farnesyl diphosphate + NADPH ⇌ 2 diphosphate(3-) + squalene + NADP(+) in the intracellular. squalene synthase (EC 2.5.1.21), encoded by MetaCyc_GHMW_6005_MONOMER.
- H(+) + NADPH + a 3-oxo-myristoyl-[acp] ⇌ NADP(+) + an (3R)-3-hydroxymyristoyl-[acp] in the intracellular. MNXR23878_i (EC 1.1.1.100), no gene assigned.
- H2O + a trans tetradec-2-enoyl-[acp] ⇌ an (3R)-3-hydroxymyristoyl-[acp] in the intracellular. MNXR23879_i (EC 4.2.1.59), no gene assigned.
- H(+) + a 3-oxo-petroslinoyl-[acp] + NADPH ⇌ a (R)-3-hydroxypetroselinoyl-[acp] + NADP(+) in the intracellular. MNXR23888_i (EC 1.1.1.100), no gene assigned.
- H(+) + NADPH + a 3-oxo-octanoyl-[acp] ⇌ a (R)-3-hydroxyoctanoyl-[acp] + NADP(+) in the intracellular. MNXR23868_i (EC 1.1.1.100), no gene assigned.
- H2O + a trans oct-2-enoyl-[acp] ⇌ a (R)-3-hydroxyoctanoyl-[acp] in the intracellular. MNXR20007_i (EC 4.2.1.59), no gene assigned.
- H(+) + a trans-Δ3-cis-Δ7-tetradecenoyl-[acp] + NADPH ⇌ a cis-Δ7-tetradecenoyl-[acp] + NADP(+) in the intracellular. MNXR20967_i (EC 1.3.1.10), no gene assigned.
- a 3-oxo-cis-Δ9-hexadecenoyl-[acp] + CO(2) + holo-[acyl-carrier protein] ⇌ a cis-Δ7-tetradecenoyl-[acp] + a malonyl-[acp] in the intracellular. MNXR37316_i (EC 2.3.1.41), encoded by MetaCyc_GHMW_6625_MONOMER.
- CoA + CO(2) + a 3-oxo-behenoyl-[acp] ⇌ icosanoyl-CoA(4-) + a malonyl-[acp] in the intracellular. MNXR24531_i (EC 2.3.1.41), encoded by MetaCyc_GHMW_6625_MONOMER.
- a cis-delta17-C36:1-[acp] + a malonyl-[acp] ⇌ a cis-delta19-3-oxo-C38:1-[acp] + CO(2) + holo-[acyl-carrier protein] in the intracellular. MNXR64009_i (EC 2.3.1.41), encoded by MetaCyc_GHMW_6625_MONOMER.
- CO(2) + a 3-oxoacyl-[acp] + holo-[acyl-carrier protein] ⇌ a malonyl-[acp] + acyl-[acyl-carrier protein] in the intracellular. MNXR61508_i (EC 2.3.1.41), encoded by MetaCyc_GHMW_254_MONOMER or MetaCyc_GHMW_255_MONOMER or MetaCyc_GHMW_1255_MONOMER or MetaCyc_GHMW_1907_MONOMER or MetaCyc_GHMW_5284_MONOMER or MetaCyc_GHMW_5285_MONOMER or MetaCyc_GHMW_5292_MONOMER or MetaCyc_GHMW_5362_MONOMER or MetaCyc_GHMW_5503_MONOMER or MetaCyc_GHMW_5658_MONOMER or MetaCyc_GHMW_5659_MONOMER or MetaCyc_GHMW_5662_MONOMER or MetaCyc_GHMW_5663_MONOMER or MetaCyc_GHMW_5664_MONOMER or MetaCyc_GHMW_6431_MONOMER or MetaCyc_GHMW_6432_MONOMER or MetaCyc_GHMW_6625_MONOMER.
- H(+) + holo-[acyl-carrier protein] + malonyl-CoA ⇌ CoA + a malonyl-[acp] in the intracellular. MNXR62017_i (EC 2.3.1.39), no gene assigned.
- a cis-docos-3-enoyl-[acp] + a malonyl-[acp] ⇌ a cis-delta5-3-oxo-C24:1-[acp] + CO(2) + holo-[acyl-carrier protein] in the intracellular. MNXR64038_i (EC 2.3.1.41), encoded by MetaCyc_GHMW_6625_MONOMER.
- a cis-delta19-C38:1-[acp] + a malonyl-[acp] ⇌ a cis-delta21-3-oxo-C40:1-[acp] + CO(2) + holo-[acyl-carrier protein] in the intracellular. MNXR64018_i (EC 2.3.1.41), encoded by MetaCyc_GHMW_6625_MONOMER.
- a 3-oxo-petroslinoyl-[acp] + CO(2) + holo-[acyl-carrier protein] ⇌ a Δ4-hexadecenoyl-[acp] + a malonyl-[acp] in the intracellular. MNXR37790_i, no gene assigned.
- a 3-oxo-glutaryl-[acp] methyl ester + CoA + CO(2) ⇌ a malonyl-[acp] + malonyl-CoA methyl ester in the intracellular. MNXR62388_i (EC 2.3.1.180), encoded by MetaCyc_GHMW_1905_MONOMER or MetaCyc_GHMW_5818_MONOMER.
- a cis-delta13-C32:1-[acp] + a malonyl-[acp] ⇌ a cis-delta15-3-oxo-C34:1-[acp] + CO(2) + holo-[acyl-carrier protein] in the intracellular. MNXR64047_i (EC 2.3.1.41), encoded by MetaCyc_GHMW_6625_MONOMER.
- H2O + a docosapentaenoyl [acp] ⇌ all-cis-7,10,13,16,19-docosapentaenoate + holo-[acyl-carrier protein] in the intracellular. MNXR62745_i (EC 3.1.2.14), encoded by MetaCyc_GHMW_737_MONOMER or MetaCyc_GHMW_5670_MONOMER.
- a 3-oxo-cis-Δ7-tetradecenoyl-[acp] + CO(2) + holo-[acyl-carrier protein] ⇌ a cis-Δ5-dodecenoyl-[acp] + a malonyl-[acp] in the intracellular. MNXR37315_i (EC 2.3.1.41), encoded by MetaCyc_GHMW_6625_MONOMER.
- H(+) + a trans-Δ3-cis-Δ5-dodecenoyl-[acp] + NADPH ⇌ a cis-Δ5-dodecenoyl-[acp] + NADP(+) in the intracellular. MNXR24132_i (EC 1.3.1.10), no gene assigned.
- H(+) + a 3-oxo-glutaryl-[acp] methyl ester + NADPH ⇌ a 3R-hydroxyglutaryl-[acp] methyl ester + NADP(+) in the intracellular. MNXR21506_i (EC 1.1.1.100), no gene assigned.
- a 3R-hydroxyglutaryl-[acp] methyl ester ⇌ an enoylglutaryl-[acp] methyl ester + H2O in the intracellular. MNXR21507_i (EC 4.2.1.59), no gene assigned.
- H(+) + a 3-oxo-cis-Δ9-hexadecenoyl-[acp] + NADPH ⇌ a 3R-hydroxy cis Δ9-hexadecenoyl-[acp] + NADP(+) in the intracellular. MNXR20969_i (EC 1.1.1.100), no gene assigned.
- a 3R-hydroxy cis Δ9-hexadecenoyl-[acp] ⇌ a trans-Δ3-cis-Δ9-hexadecenoyl-[acp] + H2O in the intracellular. MNXR20970_i (EC 4.2.1.59), no gene assigned.
- H(+) + a trans-Δ3-cis-Δ9-hexadecenoyl-[acp] + NADPH ⇌ NADP(+) + a palmitoleoyl-[acp] in the intracellular. MNXR20971_i (EC 1.3.1.10), no gene assigned.
- H2O + a palmitoleoyl-[acp] ⇌ H(+) + holo-[acyl-carrier protein] + palmitoleate in the intracellular. MNXR37888_i (EC 3.1.2.14), encoded by MetaCyc_GHMW_737_MONOMER or MetaCyc_GHMW_5670_MONOMER.
- a cis-Δ3-decenoyl-[acp] + a malonyl-[acp] ⇌ a 3-oxo-cis-Δ5-dodecenoyl-[acp] + CO(2) + holo-[acyl-carrier protein] in the intracellular. MNXR37931_i, encoded by MetaCyc_GHMW_1907_MONOMER.
- H(+) + a 3-oxo-cis-Δ5-dodecenoyl-[acp] + NADPH ⇌ a 3R-hydroxy cis Δ5-dodecenoyl-[acp] + NADP(+) in the intracellular. MNXR24130_i (EC 1.1.1.100), no gene assigned.
- a trans-Δ3-cis-Δ5-dodecenoyl-[acp] + H2O ⇌ a 3R-hydroxy cis Δ5-dodecenoyl-[acp] in the intracellular. MNXR24131_i (EC 4.2.1.59), no gene assigned.
- H(+) + NADPH + a 3-oxoacyl-[acp] ⇌ NADP(+) + a (3R)-3-hydroxyacyl-[acyl-carrier protein] in the intracellular. MNXR19616_i (EC 1.1.1.100), encoded by MetaCyc_GHMW_1255_MONOMER.
- H2O + a trans-2-enoyl-[acyl-carrier protein] ⇌ a (3R)-3-hydroxyacyl-[acyl-carrier protein] in the intracellular. MNXR19611_i (EC 4.2.1.59), no gene assigned.
- H(+) + a 3-oxo-pimelyl-[acp] methyl ester + NADPH ⇌ a 3R-hydroxypimelyl-[acp] methyl ester + NADP(+) in the intracellular. MNXR21510_i (EC 1.1.1.100), no gene assigned.
- a 3R-hydroxypimelyl-[acp] methyl ester ⇌ an enoylpimelyl-[acp] methyl ester + H2O in the intracellular. MNXR21511_i (EC 4.2.1.59), no gene assigned.
- H(+) + an enoylpimelyl-[acp] methyl ester + NADPH ⇌ a pimelyl-[acp] methyl ester + NADP(+) in the intracellular. MNXR21512_i (EC 1.3.1.10), no gene assigned.
- H(+) + a pimelyl-[acp] + methanol ⇌ a pimelyl-[acp] methyl ester + H2O in the intracellular. MNXR21513_i (EC 3.1.1.85), no gene assigned.
- H(+) + a trans-2-enoyl-[acyl-carrier protein] + NADPH ⇌ NADP(+) + a 2,3,4-saturated fatty acyl-[acp] in the intracellular. MNXR20331_i (EC 1.3.1.10), no gene assigned.
- H(+) + NADH(2-) + a trans-2-enoyl-[acyl-carrier protein] ⇌ a 2,3,4-saturated fatty acyl-[acp] + NAD(+) in the intracellular. MNXR20330_i (EC 1.3.1.9), no gene assigned.
- CO(2) + a 3-oxoacyl-[acp] + holo-[acyl-carrier protein] ⇌ a 2,3,4-saturated fatty acyl-[acp] + a malonyl-[acp] in the intracellular. MNXR36837_i (EC 2.3.1.41), encoded by MetaCyc_GHMW_1907_MONOMER or MetaCyc_GHMW_6625_MONOMER.
- CO(2) + a 3-oxo-decanoyl-[acp] + holo-[acyl-carrier protein] ⇌ an octanoyl-[acp] + a malonyl-[acp] in the intracellular. MNXR37882_i (EC 2.3.1.41), encoded by MetaCyc_GHMW_6625_MONOMER.
- H(+) + an octanoyl-[acp] + malonyl-CoA ⇌ CoA + CO(2) + a 3-oxo-decanoyl-[acp] in the intracellular. MNXR63794_i (EC 2.3.1.41), encoded by MetaCyc_GHMW_6625_MONOMER.
- H(+) + NADPH + a 3-oxo-decanoyl-[acp] ⇌ NADP(+) + an (R)-3-hydroxydecanoyl-[acp] in the intracellular. MNXR23871_i (EC 1.1.1.100), no gene assigned.
- H2O + a trans-Δ2-decenoyl-[acp] ⇌ an (R)-3-hydroxydecanoyl-[acp] in the intracellular. MNXR20342_i (EC 4.2.1.59), no gene assigned.
- an (R)-3-hydroxydecanoyl-[acp] ⇌ a trans-Δ2-decenoyl-[acp] + H2O in the intracellular. FABAUNSATDEHYDR-RXN, no gene assigned.
- a cis-Δ3-decenoyl-[acp] ⇌ a trans-Δ2-decenoyl-[acp] in the intracellular. MNXR20037_i (EC 5.3.3.14), no gene assigned.
- H(+) + a 3-oxo-cis-Δ7-tetradecenoyl-[acp] + NADPH ⇌ a 3R-hydroxy cis Δ7-tetradecenoyl-[acp] + NADP(+) in the intracellular. MNXR20965_i (EC 1.1.1.100), no gene assigned.
- a 3R-hydroxy cis Δ7-tetradecenoyl-[acp] ⇌ a trans-Δ3-cis-Δ7-tetradecenoyl-[acp] + H2O in the intracellular. MNXR20966_i (EC 4.2.1.59), no gene assigned.
- H(+) + a 3-oxo-stearoyl-[acp] + NADPH ⇌ a (R)-3-hydroxystearoyl-[acp] + NADP(+) in the intracellular. MNXR23932_i (EC 1.1.1.100), no gene assigned.
- a trans-octadec-2-enoyl-[acp] + H2O ⇌ a (R)-3-hydroxystearoyl-[acp] in the intracellular. MNXR23933_i (EC 4.2.1.59), no gene assigned.
- H(+) + NADPH + an acetoacetyl-[acp] ⇌ NADP(+) + a (R)-3-hydroxybutanoyl-[acp] in the intracellular. MNXR23861_i (EC 1.1.1.100), no gene assigned.
- H2O + a crotonyl-[acp] ⇌ a (R)-3-hydroxybutanoyl-[acp] in the intracellular. MNXR20006_i (EC 4.2.1.59), no gene assigned.
- H(+) + NADPH + a 3-oxo-dodecanoyl-[acp] ⇌ a (R)-3-hydroxydodecanoyl-[acp] + NADP(+) in the intracellular. MNXR23874_i (EC 1.1.1.100), no gene assigned.
- H2O + a trans dodec-2-enoyl-[acp] ⇌ a (R)-3-hydroxydodecanoyl-[acp] in the intracellular. MNXR23875_i (EC 4.2.1.59), no gene assigned.
- H(+) + a cis-vaccen-2-enoyl-[acp] + NADPH ⇌ a cis-vaccenoyl-[acp] + NADP(+) in the intracellular. MNXR23894_i, no gene assigned.
- H(+) + cis-vaccenate + holo-[acyl-carrier protein] ⇌ a cis-vaccenoyl-[acp] + H2O in the intracellular. MNXR37890_i (EC 3.1.2.14), encoded by MetaCyc_GHMW_737_MONOMER or MetaCyc_GHMW_5670_MONOMER.
- H(+) + NADPH + a 3-oxo-palmitoyl-[acp] ⇌ an (R)-3-hydroxypalmitoyl-[acp] + NADP(+) in the intracellular. MNXR23882_i (EC 1.1.1.100), no gene assigned.
- H2O + a trans hexadecenoyl-[acp] ⇌ an (R)-3-hydroxypalmitoyl-[acp] in the intracellular. MNXR20008_i (EC 4.2.1.59), no gene assigned.
- H(+) + a 3-oxo-cis-vaccenoyl-[acp] + NADPH ⇌ a (R)-3-hydroxy-cis-vaccenoyl-[acp] + NADP(+) in the intracellular. MNXR23892_i (EC 1.1.1.100), no gene assigned.
- a (R)-3-hydroxy-cis-vaccenoyl-[acp] ⇌ a cis-vaccen-2-enoyl-[acp] + H2O in the intracellular. MNXR23893_i (EC 4.2.1.59), no gene assigned.
- CoA + (S)-3-methyl-2-oxovalerate + NAD(+) ⇌ NADH(2-) + CO(2) + 2-methylbutanoyl-CoA in the intracellular. (S)-3-methyl-2-oxopentanoate:NAD+ 2-oxidoreductase (CoA-methylbutanoylating) (EC 1.2.1.-, 1.2.1.25), encoded by MetaCyc_GHMW_1620_MONOMER.
- 2-methylbutanoyl-CoA + an [apo BCAA dehydrogenase E2 protein] N6-dihydrolipoyl-L-lysine ⇌ [lipoamide acyltransferase] N6-S-[2-methylbutanoyl]dihydrolipoyl-L-lysine + CoA in the intracellular. MNXR37192_i (EC 2.3.1.168), no gene assigned.
- (S)-3-methyl-2-oxovalerate + an [apo BCAA dehydrogenase E2 protein] N6-lipoyl-L-lysine ⇌ [lipoamide acyltransferase] N6-S-[2-methylbutanoyl]dihydrolipoyl-L-lysine + CO(2) in the intracellular. MNXR20554_i (EC 1.2.4.4), encoded by MetaCyc_GHMW_3304_MONOMER.
- H(+) + 4-methyl-2-oxopentanoate + an [apo BCAA dehydrogenase E2 protein] N6-lipoyl-L-lysine ⇌ a [apo BCAA dehydrogenase E2 protein] N6-S-[3-methylbutanoyl]dihydrolipoyl-L-lysine + CO(2) in the intracellular. MNXR61998_i (EC 1.2.4.4), encoded by MetaCyc_GHMW_3304_MONOMER.
- a [apo BCAA dehydrogenase E2 protein] N6-S-[3-methylbutanoyl]dihydrolipoyl-L-lysine + CoA ⇌ an [apo BCAA dehydrogenase E2 protein] N6-dihydrolipoyl-L-lysine + isovaleryl-CoA in the intracellular. MNXR61993_i (EC 2.3.1.168), no gene assigned.
- isobutyryl-CoA + an [apo BCAA dehydrogenase E2 protein] N6-dihydrolipoyl-L-lysine ⇌ an [apo BCAA dehydrogenase E2 protein] N6-S-[2-methylpropanoyl]dihydrolipoyl-L-lysine + CoA in the intracellular. MNXR19382_i (EC 2.3.1.168), no gene assigned.
- H(+) + 3-methyl-2-oxobutanoate + an [apo BCAA dehydrogenase E2 protein] N6-lipoyl-L-lysine ⇌ an [apo BCAA dehydrogenase E2 protein] N6-S-[2-methylpropanoyl]dihydrolipoyl-L-lysine + CO(2) in the intracellular. MNXR61463_i (EC 1.2.4.4), encoded by MetaCyc_GHMW_3304_MONOMER.
- H(+) + a hexanoyl-[acp] + malonyl-CoA ⇌ CoA + CO(2) + a 3-oxo-octanoyl-[acp] in the intracellular. MNXR63793_i (EC 2.3.1.41), encoded by MetaCyc_GHMW_6625_MONOMER.
- CO(2) + a 3-oxo-octanoyl-[acp] + holo-[acyl-carrier protein] ⇌ a malonyl-[acp] + a hexanoyl-[acp] in the intracellular. MNXR37881_i (EC 2.3.1.41), encoded by MetaCyc_GHMW_6625_MONOMER.
- a cis-delta11-C30:1-[acp] + a malonyl-[acp] ⇌ a cis-delta13-3-oxo-C32:1-[acp] + CO(2) + holo-[acyl-carrier protein] in the intracellular. MNXR64034_i (EC 2.3.1.41), encoded by MetaCyc_GHMW_6625_MONOMER.
- H2O + an oleoyl-[acp] ⇌ oleate + holo-[acyl-carrier protein] in the intracellular. MNXR36854_i (EC 3.1.2.14), no gene assigned.
- H2O + a dihomo γ linolenoyl [acp] ⇌ H(+) + all-cis-icosa-8,11,14-trienoate + holo-[acyl-carrier protein] in the intracellular. MNXR62724_i (EC 3.1.2.14), encoded by MetaCyc_GHMW_737_MONOMER or MetaCyc_GHMW_5670_MONOMER.
- CO(2) + holo-[acyl-carrier protein] + a 3-oxo-docosapentaenoyl [acp] ⇌ a malonyl-[acp] + an eicosapentaenoyl-[acp] in the intracellular. MNXR62741_i, no gene assigned.
- a cis-delta5-C24:1-[acp] + a malonyl-[acp] ⇌ a cis-delta7-3-oxo-C26:1-[acp] + CO(2) + holo-[acyl-carrier protein] in the intracellular. MNXR64045_i (EC 2.3.1.41), encoded by MetaCyc_GHMW_6625_MONOMER.
- H2O + a myristoyl-[acp] ⇌ myristate + holo-[acyl-carrier protein] in the intracellular. MNXR37325_i (EC 3.1.2.14), no gene assigned.
- holo-[acyl-carrier protein] + a [glycine-cleavage complex H protein] N6-octanoyl-L-lysine ⇌ an octanoyl-[acp] + glycine cleavage system lipoyl carrier in the intracellular. MNXR62757_i (EC 2.3.1.181), encoded by MetaCyc_GHMW_1630_MONOMER.
- H(+) + NADH(2-) + a trans oct-2-enoyl-[acp] ⇌ an octanoyl-[acp] + NAD(+) in the intracellular. MNXR23950_i (EC 1.3.1.9), no gene assigned.
- 5,6,7,8-tetrahydrobiopterin + NAD(+) ⇌ H(+) + NADH(2-) + 7,8-dihydrobiopterin in the intracellular. MNXR37719_i (EC 1.5.1.-), no gene assigned.
- 4a-hydroxytetrahydrobiopterin ⇌ H2O + 7,8-dihydrobiopterin in the intracellular. MNXR37718_i (EC 4.2.1.96), encoded by MetaCyc_GHMW_3725_MONOMER or MetaCyc_GHMW_5808_MONOMER.
- H(+) + NADH(2-) + D-proline zwitterion ⇌ 5-aminopentanoate + NAD(+) in the intracellular. MNXR11142_i (EC 1.21.4.-, 1.21.4.1), no gene assigned.
- H(+) + NADH(2-) + an [apo BCAA dehydrogenase E2 protein] N6-lipoyl-L-lysine ⇌ an [apo BCAA dehydrogenase E2 protein] N6-dihydrolipoyl-L-lysine + NAD(+) in the intracellular. MNXR22918_i (EC 1.8.1.4), encoded by MetaCyc_GHMW_1620_MONOMER.
- H(+) + NADH(2-) + a trans-octadec-2-enoyl-[acp] ⇌ a stearoyl-[acp] + NAD(+) in the intracellular. MNXR23934_i (EC 1.3.1.9), no gene assigned.
- H2O + a stearoyl-[acp] ⇌ H(+) + stearate + holo-[acyl-carrier protein] in the intracellular. MNXR63775_i (EC 3.1.2.14), encoded by MetaCyc_GHMW_737_MONOMER or MetaCyc_GHMW_5670_MONOMER.
- a cis-delta7-C26:1-[acp] + a malonyl-[acp] ⇌ a cis-delta9-3-oxo-C28:1-[acp] + CO(2) + holo-[acyl-carrier protein] in the intracellular. MNXR64033_i (EC 2.3.1.41), encoded by MetaCyc_GHMW_6625_MONOMER.
- holo-[acyl-carrier protein] + Kdo2-lipid A(6-) ⇌ (KDO)2-(lauroyl)-lipid IVA + a myristoyl-[acp] in the intracellular. MNXR37201_i (EC 2.3.1.-), encoded by MetaCyc_GHMW_933_MONOMER.
- H(+) + a myristoyl-[acp] + malonyl-CoA ⇌ CoA + CO(2) + a 3-oxo-palmitoyl-[acp] in the intracellular. MNXR63797_i (EC 2.3.1.41), encoded by MetaCyc_GHMW_6625_MONOMER.
- CO(2) + a 3-oxo-palmitoyl-[acp] + holo-[acyl-carrier protein] ⇌ a myristoyl-[acp] + a malonyl-[acp] in the intracellular. MNXR37885_i (EC 2.3.1.41), encoded by MetaCyc_GHMW_6625_MONOMER.
- H(+) + NADH(2-) + a trans tetradec-2-enoyl-[acp] ⇌ a myristoyl-[acp] + NAD(+) in the intracellular. MNXR23953_i (EC 1.3.1.9), no gene assigned.
- H(+) + NADH(2-) + a trans hexadecenoyl-[acp] ⇌ a palmitoyl-[acp] + NAD(+) in the intracellular. MNXR23954_i (EC 1.3.1.9), no gene assigned.
- H(+) + a palmitoyl-[acp] + malonyl-CoA ⇌ a 3-oxo-stearoyl-[acp] + CoA + CO(2) in the intracellular. MNXR63788_i (EC 2.3.1.41), encoded by MetaCyc_GHMW_6625_MONOMER.
- glycine + a [glycine-cleavage complex H protein] N6-lipoyl-L-lysine ⇌ a [glycine-cleavage complex H protein] N6-aminomethyldihydrolipoyl-L-lysine + CO(2) in the intracellular. MNXR20389_i (EC 1.4.4.2), no gene assigned.
- a [glycine-cleavage complex H protein] N6-aminomethyldihydrolipoyl-L-lysine + (6S)-5,6,7,8-tetrahydrofolate ⇌ a [glycine-cleavage complex H protein] N6-dihydrolipoyl-L-lysine + NH4(+) + (6R)-5,10-methylenetetrahydrofolate in the intracellular. MNXR20390_i (EC 2.1.2.10), encoded by MetaCyc_GHMW_4747_MONOMER.
- H(+) + NADH(2-) + a [glycine-cleavage complex H protein] N6-lipoyl-L-lysine ⇌ a [glycine-cleavage complex H protein] N6-dihydrolipoyl-L-lysine + NAD(+) in the intracellular. MNXR23378_i (EC 1.8.1.4), encoded by MetaCyc_GHMW_1620_MONOMER.
- H(+) + NADH(2-) + a [2-oxoglutarate dehydrogenase E2 protein] N6-lipoyl-L-lysine ⇌ a [2-oxoglutarate dehydrogenase E2 protein] N6-dihydrolipoyl-L-lysine + NAD(+) in the intracellular. MNXR22917_i (EC 1.8.1.4), encoded by MetaCyc_GHMW_1620_MONOMER.
- H(+) + NADH(2-) + a trans hex-2-enoyl-[acp] ⇌ a hexanoyl-[acp] + NAD(+) in the intracellular. MNXR23949_i (EC 1.3.1.9), no gene assigned.
- H(+) + NADH(2-) + a [lipoyl-carrier protein] N6-lipoyl-L-lysine ⇌ a [lipoyl-carrier protein] N6-dihydrolipoyl-L-lysine + NAD(+) in the intracellular. MNXR61473_i (EC 1.8.1.4), encoded by MetaCyc_GHMW_1620_MONOMER.
- H(+) + NADH(2-) + a trans dodec-2-enoyl-[acp] ⇌ a dodecanoyl-[acp] + NAD(+) in the intracellular. MNXR23952_i (EC 1.3.1.9), no gene assigned.
- H(+) + a dodecanoyl-[acp] + malonyl-CoA ⇌ CoA + CO(2) + a 3-oxo-myristoyl-[acp] in the intracellular. MNXR63796_i (EC 2.3.1.41), encoded by MetaCyc_GHMW_6625_MONOMER.
- CO(2) + an acetoacetyl-[acp] + holo-[acyl-carrier protein] ⇌ acetyl-[acyl-carrier protein] + a malonyl-[acp] in the intracellular. MNXR47463_i (EC 2.3.1.41), encoded by MetaCyc_GHMW_1907_MONOMER or MetaCyc_GHMW_6625_MONOMER.
- (6R)-5,10-methylenetetrahydrofolate + H2O ⇌ formaldehyde + (6S)-5,6,7,8-tetrahydrofolate in the intracellular. R09093, no gene assigned.
- 2 H2O + formaldehyde ⇌ methanol + hydrogen peroxide in the intracellular. methanol:hydrogen-peroxide oxidoreductase (EC 1.11.1.21, 1.11.1.6, 1.11.1.7), encoded by SACTE_0425 or SACTE_4439 or SACTE_5446 or SACTE_6051.
- methanol + a homogalacturonan ⇌ methylesterified 1,4-α-D-galacturonosyl + H2O in the intracellular. MNXR22497_i (EC 3.1.1.11), encoded by MetaCyc_GHMW_1326_MONOMER or MetaCyc_GHMW_5883_MONOMER.
- H2O + a pectin ⇌ methanol + a pectate in the intracellular. MNXR37225_i (EC 3.1.1.11), encoded by MetaCyc_GHMW_1326_MONOMER or MetaCyc_GHMW_5883_MONOMER.
- a pectate ⇌ a pectate + a pectate oligosaccharide with 4-(4-deoxy-α-D-galact-4-enuronosyl)-D-galacturonate end in the intracellular. MNXR20019_i (EC 4.2.2.2), encoded by MetaCyc_GHMW_1325_MONOMER or MetaCyc_GHMW_1327_MONOMER.
- (6S)-5,6,7,8-tetrahydrofolate + N-formylmethionyl-tRNA(fMet) ⇌ 10-formyltetrahydrofolate(2-) + L-methionyl-tRNA(fMet) in the intracellular. MNXR62026_i (EC 2.1.2.9), encoded by MetaCyc_GHMW_881_MONOMER.
- NH4(+) + H(+) ⇌ NH4(+) in the intracellular. RXN0-5219, no gene assigned.
- 4 H(+) + H2O + 4 porphobilinogen(1-) ⇌ 4 H(+) + 4 NH4(+) + hydroxymethylbilane in the intracellular. MNXR37222_i (EC 2.5.1.61), encoded by MetaCyc_GHMW_2819_MONOMER or MetaCyc_GHMW_6560_MONOMER.
- H2O + uroporphyrinogen III(8-) ⇌ hydroxymethylbilane in the intracellular. MNXR32575_i (EC 4.2.1.75), encoded by MetaCyc_GHMW_2468_MONOMER.
- H2O + dioxygen + a D-amino acid ⇌ NH4(+) + hydrogen peroxide + a 2-oxocarboxylate in the intracellular. D-Amino-acid:oxygen oxidoreductase (deaminating) (EC 1.4.3.2, 1.4.3.3), encoded by MetaCyc_GHMW_5986_MONOMER.
- L-ornithinium(1+) + a 2-oxocarboxylate ⇌ L-glutamic 5-semialdehyde zwitterion + an L-amino acid in the intracellular. L-Ornithine:2-oxo-acid aminotransferase (EC 2.6.1.13), encoded by MetaCyc_GHMW_4161_MONOMER.
- dipeptide ⇌ 2 an L-amino acid in the intracellular. MNXR61750_i (EC 3.4.13.19), encoded by MetaCyc_GHMW_2556_MONOMER.
- 5-L-glutamyl amino acid + a peptide ⇌ a (5-L-glutamyl)-L-peptide + an L-amino acid in the intracellular. MNXR61958_i (EC 2.3.2.2), encoded by MetaCyc_GHMW_5671_MONOMER.